Branched-Chain Amino Acid Biosynthesis in Pseudomonas fluorescens
Subsystem of Pseudomonas_fluorescens_PfO-1_SEED_model (yw595/SEED), a genome-scale metabolic model of Pseudomonas fluorescens. It holds 15 reactions and 13 genes.

- H2O + NAD + L-Isoleucine ⇌ NADH + NH3 + H+ + 3MOP in the cytosol. L-Isoleucine:NAD+ oxidoreductase(deaminating) (EC 1.4.1.9), encoded by peg.972.
- L-Threonine → NH3 + 2-Oxobutyrate in the cytosol. L-threonine ammonia-lyase (EC 4.3.1.19), encoded by (peg.3066) or (peg.5254).
- 2-Oxobutyrate + 2-Hydroxyethyl-ThPP ⇌ TPP + 2-Aceto-2-hydroxybutanoate in the cytosol. (S)-2-Aceto-2-hydroxybutanoate pyruvate-lyase (carboxylating) (EC 2.2.1.6), encoded by peg.4717 and peg.4718.
- TPP + ALCTT ⇌ Pyruvate + 2-Hydroxyethyl-ThPP in the cytosol. 2-Acetolactate pyruvate-lyase (carboxylating) (EC 2.2.1.6), encoded by peg.4717 and peg.4718.
- 2-Aceto-2-hydroxybutanoate ⇌ (R)-3-Hydroxy-3-methyl-2-oxopentanoate in the cytosol. (S)-2-Aceto-2-hydroxybutanoate:NADP+ oxidoreductase (isomerizing) (EC 1.1.1.86), encoded by peg.4716.
- NADP + 2,3-Dihydroxy-3-methylvalerate ⇌ NADPH + H+ + (R)-3-Hydroxy-3-methyl-2-oxopentanoate in the cytosol. (R)-2,3-Dihydroxy-3-methylpentanoate:NADP+ oxidoreductase (EC 1.1.1.86), encoded by peg.4716.
- NADP + 2,3-Dihydroxy-isovalerate ⇌ NADPH + H+ + 2-Oxo-3-hydroxyisovalerate in the cytosol. (R)-2,3-Dihydroxy-3-methylbutanoate:NADP+ oxidoreductase (EC 1.1.1.86), encoded by peg.4716.
- ALCTT ⇌ 2-Oxo-3-hydroxyisovalerate in the cytosol. 2-Acetolactate methylmutase (EC 5.4.99.3), encoded by peg.4716.
- 2,3-Dihydroxy-isovalerate → H2O + 3-Methyl-2-oxobutanoate in the cytosol. 2,3-Dihydroxy-3-methylbutanoate hydro-lyase (EC 4.2.1.9), encoded by peg.5167.
- H2O + Acetyl-CoA + 3-Methyl-2-oxobutanoate → CoA + H+ + 2-Isopropylmalate in the cytosol. 3-Carboxy-3-hydroxy-4-methylpentanoate 3-methyl-2-oxobutanoate-lyase (EC 4.1.3.12), encoded by peg.5686.
- 2-Isopropylmalate ⇌ H2O + 2-Isopropylmaleate in the cytosol. 2-Isopropylmalate hydro-lyase (EC 4.2.1.33), encoded by (peg.1488 and peg.1489) or (peg.2190 and peg.2191).
- 3-Isopropylmalate ⇌ H2O + 2-Isopropylmaleate in the cytosol. 3-Isopropylmalate hydro-lyase (EC 4.2.1.33), encoded by (peg.1488 and peg.1489) or (peg.2190 and peg.2191).
- H2O + NAD + L-Valine ⇌ NADH + NH3 + H+ + 3-Methyl-2-oxobutanoate in the cytosol. L-Valine:NAD+ oxidoreductase(deaminating) (EC 1.4.1.9), encoded by peg.972.
- 2,3-Dihydroxy-3-methylvalerate → H2O + 3MOP in the cytosol. (R)-2,3-Dihydroxy-3-methylpentanoate hydro-lyase (EC 4.2.1.9), encoded by peg.5167.
- NAD + 3-Isopropylmalate ⇌ NADH + H+ + 2-isopropyl-3-oxosuccinate in the cytosol. 3-Isopropylmalate:NAD+ oxidoreductase (EC 1.1.1.85), encoded by peg.2193.